# Chloroalkane and chloroalkene degradation - Shewanella sp. WE21
KEGG pathway shew00625
Organism: Shewanella sp. WE21 (Prokaryotes > Bacteria > other Gammaproteobacteria > Shewanella)
Projected from a reference pathway through KEGG orthologs, so not all of it need apply to this organism.
Class: Metabolism > Xenobiotics biodegradation and metabolism

[Reactions]
  trans-3-Chloro-2-propene-1-ol => trans-3-Chloroallyl aldehyde. trans-3-Chloro-2-propene-1-ol + NAD+ <=> trans-3-Chloroallyl aldehyde + NADH + H+ (R05233, EC 1.1.1.1). Catalysed by S-(hydroxymethyl)glutathione dehydrogenase / alcohol dehydrogenase: CKQ84_20915; acetaldehyde dehydrogenase / alcohol dehydrogenase: CKQ84_18410; alcohol dehydrogenase: CKQ84_01090.
  cis-3-Chloro-2-propene-1-ol => cis-3-Chloroallyl aldehyde. cis-3-Chloro-2-propene-1-ol + NAD+ <=> cis-3-Chloroallyl aldehyde + NADH + H+ (R05234, EC 1.1.1.1). Catalysed by S-(hydroxymethyl)glutathione dehydrogenase / alcohol dehydrogenase: CKQ84_20915; acetaldehyde dehydrogenase / alcohol dehydrogenase: CKQ84_18410; alcohol dehydrogenase: CKQ84_01090.
